bin8.mdl (vicru93/Community-scale-metabolic-modelling-in-AD): Methane metabolism
Organism: an organism or community that the file does not name
4 reactions and 14 genes.
The model file names no subsystems; reactions are grouped by the subsystem or pathway that their identifiers have in BiGG, VMH, KEGG or MetaCyc, so a group may be only a fragment of its pathway.

1. S-(hydroxymethyl)glutathione synthase (rxn04791_c0), EC 4.4.1.22
   GSH + Formaldehyde <=> S-(Hydroxymethyl)glutathione  (cytosol)

2. ATP:D-fructose-6-phosphate 1-phosphotransferase (rxn00545_c0), EC 2.7.1.11
   ATP + D-fructose-6-phosphate => ADP + H+ + D-fructose-1,6-bisphosphate  (cytosol)
   Genes: bin8_IDBA_re-assembly_contigs.fa_assembly.RAST.CDS.1244_mRNA and bin8_IDBA_re-assembly_contigs.fa_assembly.RAST.CDS.2146 and bin8_IDBA_re-assembly_contigs.fa_assembly.RAST.CDS.1244 and bin8_IDBA_re-assembly_contigs.fa_assembly.RAST.CDS.2146_mRNA and bin8_IDBA_re-assembly_contigs.fa_assembly.RAST.CDS.1436_mRNA and bin8_IDBA_re-assembly_contigs.fa_assembly.RAST.CDS.1436

3. D-Fructose-1,6-bisphosphate 1-phosphohydrolase (rxn00549_c0), EC 3.1.3.11
   H2O + D-fructose-1,6-bisphosphate => Phosphate + D-fructose-6-phosphate  (cytosol)
   Genes: bin8_IDBA_re-assembly_contigs.fa_assembly.RAST.CDS.862_mRNA and bin8_IDBA_re-assembly_contigs.fa_assembly.RAST.CDS.862

4. D-fructose-1,6-bisphosphate D-glyceraldehyde-3-phosphate-lyase (glycerone-phosphate-forming) (rxn00786_c0), EC 4.1.2.13
   D-fructose-1,6-bisphosphate <=> Glycerone-phosphate + Glyceraldehyde3-phosphate  (cytosol)
   Genes: bin8_IDBA_re-assembly_contigs.fa_assembly.RAST.CDS.1059_mRNA and bin8_IDBA_re-assembly_contigs.fa_assembly.RAST.CDS.1064 and bin8_IDBA_re-assembly_contigs.fa_assembly.RAST.CDS.1059 and bin8_IDBA_re-assembly_contigs.fa_assembly.RAST.CDS.1064_mRNA and bin8_IDBA_re-assembly_contigs.fa_assembly.RAST.CDS.1816_mRNA and bin8_IDBA_re-assembly_contigs.fa_assembly.RAST.CDS.1816

Genes: bin8_IDBA_re-assembly_contigs.fa_assembly.RAST.CDS.1244_mRNA, bin8_IDBA_re-assembly_contigs.fa_assembly.RAST.CDS.2146, bin8_IDBA_re-assembly_contigs.fa_assembly.RAST.CDS.1244, bin8_IDBA_re-assembly_contigs.fa_assembly.RAST.CDS.2146_mRNA, bin8_IDBA_re-assembly_contigs.fa_assembly.RAST.CDS.1436_mRNA, bin8_IDBA_re-assembly_contigs.fa_assembly.RAST.CDS.1436, bin8_IDBA_re-assembly_contigs.fa_assembly.RAST.CDS.862_mRNA, bin8_IDBA_re-assembly_contigs.fa_assembly.RAST.CDS.862, bin8_IDBA_re-assembly_contigs.fa_assembly.RAST.CDS.1059_mRNA, bin8_IDBA_re-assembly_contigs.fa_assembly.RAST.CDS.1064, bin8_IDBA_re-assembly_contigs.fa_assembly.RAST.CDS.1059, bin8_IDBA_re-assembly_contigs.fa_assembly.RAST.CDS.1064_mRNA, bin8_IDBA_re-assembly_contigs.fa_assembly.RAST.CDS.1816_mRNA, bin8_IDBA_re-assembly_contigs.fa_assembly.RAST.CDS.1816